SQUALENE AND CHOLESTEROL SYNTHESIS in an organism or community that the file does not name
Subsystem of reduced_model_S10 (LewisLabUCSD/iCHO3K), a genome-scale metabolic model of an organism or community that the file does not name. It holds 6 reactions and 7 genes.

1. Desmosterol Reductase
   H+ + NADPH + desmosterol; 3beta-cholesta-5,24-dien-3-ol -> NADP+ + chsterol c  (endoplasmic reticulum)
   Genes: Dhcr24

2. Hydroxymethylglutaryl CoA reductase (ir) in cytosol
   2 H+ + 2 NADPH + hydroxymethylglutaryl coa c27h39n7o20p3s <-> 2 NADP+ + CoA + (r)-mevalonate; 3,5-dihydroxy-3-methylvaleric acid  (cytosol)
   Genes: Hmgcr

3. mevalonate kinase (atp) cytosol
   atp c10h12n5o13p3 + (r)-mevalonate; 3,5-dihydroxy-3-methylvaleric acid -> H+ + adp c10h12n5o10p2 + r 5 phosphomevalonate c6h10o7p  (cytosol)
   Genes: Mvk

4. phosphomevalonate kinase, cytosol
   atp c10h12n5o13p3 + r 5 phosphomevalonate c6h10o7p -> adp c10h12n5o10p2 + r 5 diphosphomevalonate c6h10o10p2  (cytosol)
   Genes: Pmvk

5. diphosphomevalonate decarboxylase, cytosol
   atp c10h12n5o13p3 + r 5 diphosphomevalonate c6h10o10p2 -> co2 + phosphate + adp c10h12n5o10p2 + isopentenyl diphosphate  (cytosol)
   Genes: Mvd

6. isopentenyl-diphosphate D-isomerase, EC 5.3.3.2
   isopentenyl diphosphate <-> dimethylallyl diphosphate  (cytosol)
   Genes: Idi2 or Idi1